# Cardiolipin Biosynthesis CL(16:1(9Z)/18:1(11Z)/18:3(6Z,9Z,12Z)/20:3(5Z,8Z,11Z)) (SMP0084175, PW085193)

Organism: Caenorhabditis elegans
Category: Metabolic

## Description
Cardiolipin (CL) is an important component of the inner mitochondrial membrane where it constitutes about 20% of the total lipid composition. It is essential for the optimal function of numerous enzymes that are involved in mitochondrial energy metabolism (Wikipedia). Cardiolipin biosynthesis occurs mainly in the mitochondria, but there also exists an alternative synthesis route for CDP-diacylglycerol that takes place in the endoplasmic reticulum. This second route may supplement this pathway. All membrane-localized enzymes are coloured dark green in the image. First, dihydroxyacetone phosphate (or glycerone phosphate) from glycolysis is used by the cytosolic enzyme glycerol-3-phosphate dehydrogenase [NAD(+)] to synthesize sn-glycerol 3-phosphate. Second, the mitochondrial outer membrane enzyme glycerol-3-phosphate acyltransferase esterifies an acyl-group to the sn-1 position of sn-glycerol 3-phosphate to form 1-acyl-sn-glycerol 3-phosphate (lysophosphatidic acid or LPA). Third, the enzyme 1-acyl-sn-glycerol-3-phosphate acyltransferase converts LPA into phosphatidic acid (PA or 1,2-diacyl-sn-glycerol 3-phosphate) by esterifying an acyl-group to the sn-2 position of the glycerol backbone. PA is then transferred to the inner mitochondrial membrane to continue cardiolipin synthesis. Fourth, magnesium-dependent phosphatidate cytidylyltransferase catalyzes the conversion of PA into CDP-diacylglycerol. Fifth, CDP-diacylglycerol--glycerol-3-phosphate 3-phosphatidyltransferase synthesizes phosphatidylglycerophosphate (PGP). Sixth, phosphatidylglycerophosphatase and protein-tyrosine phosphatase dephosphorylates PGP to form phosphatidylglycerol (PG). Last, cardiolipin synthase catalyzes the synthesis of cardiolipin by transferring a phosphatidyl group from a second CDP-diacylglycerol to PG.

## Proteins
Probable glycerol-3-phosphate dehydrogenase 2 (gpdh-2, P34517); Probable cardiolipin synthase (CMP-forming) (crls-1, O01916); Uncharacterized protein (F13D11.3, Q19388); CDP-diacylglycerol--glycerol-3-phosphate 3-phosphatidyltransferase (pgs-1, Q9BL79); Phosphatidate cytidylyltransferase (cdgs-1, P53439); Putative 1-acyl-sn-glycerol-3-phosphate acyltransferase acl-1 (acl-1, Q93841); Probable glycerol-3-phosphate acyltransferase, mitochondrial (acl-6, Q22949)

## Metabolites
CDP-DG(16:1(9Z)/18:1(11Z)); CDP-DG(18:3(6Z,9Z,12Z)/20:3(5Z,8Z,11Z)); CL(16:1(9Z)/18:1(11Z)/18:3(6Z,9Z,12Z)/20:3(5Z,8Z,11Z)); Coenzyme A; Cytidine monophosphate; Cytidine triphosphate; Dihydroxyacetone phosphate; Glycerol 3-phosphate; Hydrogen Ion; LPA(16:1(9Z)/0:0); NAD; NADH; PA(16:1(9Z)/18:1(11Z)); PG(16:1(9Z)/18:1(11Z)); PGP(16:1(9Z)/18:1(11Z)); Palmitoleyl-CoA; Phosphate; Pyrophosphate; Water; cis-Vaccenoyl-CoA

## Reactions and transport
1. NADH + Dihydroxyacetone phosphate + Hydrogen Ion => NAD + Glycerol 3-phosphate; enzyme: Glycerol-3-phosphate dehydrogenase [NAD(+)], cytoplasmic (gpdh-2)
2. Palmitoleyl-CoA + Glycerol 3-phosphate => Coenzyme A + LPA(16:1(9Z)/0:0); enzyme: Probable glycerol-3-phosphate acyltransferase, mitochondrial (acl-6)
3. LPA(16:1(9Z)/0:0) + cis-Vaccenoyl-CoA => Coenzyme A + PA(16:1(9Z)/18:1(11Z)); enzyme: Putative 1-acyl-sn-glycerol-3-phosphate acyltransferase acl-1 (acl-1)
4. Transport: PA(16:1(9Z)/18:1(11Z)) [Mitochondrial Outer Membrane] => PA(16:1(9Z)/18:1(11Z)) [Mitochondrial Inner Membrane]
5. PA(16:1(9Z)/18:1(11Z)) + Cytidine triphosphate => CDP-DG(16:1(9Z)/18:1(11Z)) + Pyrophosphate; enzyme: Phosphatidate cytidylyltransferase (cdgs-1); EC 2.7.7.41
6. CDP-DG(16:1(9Z)/18:1(11Z)) + Glycerol 3-phosphate => Cytidine monophosphate + PGP(16:1(9Z)/18:1(11Z)); enzyme: CDP-diacylglycerol--glycerol-3-phosphate 3-phosphatidyltransferase (pgs-1); EC 2.7.8.5
7. Water + PGP(16:1(9Z)/18:1(11Z)) => PG(16:1(9Z)/18:1(11Z)) + Phosphate; enzyme: Uncharacterized protein (F13D11.3)
8. PG(16:1(9Z)/18:1(11Z)) + CDP-DG(18:3(6Z,9Z,12Z)/20:3(5Z,8Z,11Z)) => Cytidine monophosphate + CL(16:1(9Z)/18:1(11Z)/18:3(6Z,9Z,12Z)/20:3(5Z,8Z,11Z)); enzyme: Probable cardiolipin synthase (CMP-forming) (crls-1)

## Linked pathways
Glycolysis via Dihydroxyacetone phosphate